One subsystem of AGORA2 Streptococcus mutans SM1, a genome-scale metabolic model of Streptococcus mutans SM1, version 2.01: 7 reactions and 2 genes.

1. Ferrochelatase, Cytosol
   Fe2+ + Protoporphyrin => 2 H+ + Protoheme  (cytosol)
   Genes: SMU98_RS09255

2. glutamate-1-semialdehyde aminotransferase, EC 5.4.3.8
   L-Glutamate 1-semialdehyde <=> 5-Amino-4-oxopentanoate  (cytosol)

3. Porphobilinogen Synthase, EC 4.2.1.24
   2 5-Amino-4-oxopentanoate => 2 H2O + H+ + Porphobilinogen  (cytosol)

4. Hydroxymethylbilane Synthase, EC 2.5.1.61, 4.3.1.8
   H2O + 4 Porphobilinogen => Hydroxymethylbilane + 4 Ammonium  (cytosol)

5. Uroporphyrinogen-Iii Synthase, EC 4.2.1.75
   Hydroxymethylbilane => H2O + Uroporphyrinogen III  (cytosol)

6. Uroporphyrinogen Decarboxylase (Uroporphyrinogen Iii), EC 4.1.1.37
   4 H+ + Uroporphyrinogen III => 4 CO2 + Coproporphyrinogen III  (cytosol)

7. Coproporphyrinogen Oxidase (O2 Required), EC 1.3.3.3
   Coproporphyrinogen III + 2 H+ + O2 => 2 CO2 + 2 H2O + Protoporphyrinogen IX  (cytosol)
   Genes: SMU98_RS04290

Genes: SMU98_RS04290, SMU98_RS09255

Subsystem: Heme synthesis